Starch and sucrose metabolism in Homo sapiens
Subsystem of MCF-7 (SysBioChalmers/EnzymeConstrained_humanModels), a genome-scale metabolic model of Homo sapiens. It holds 12 reactions and 13 genes.

1. (arm) (arm_HMR_3989)
   H2O + maltose → pmet_HMR_3989  (extracellular)
   Genes: GAA or GANC

2. (No1) (HMR_4122No1)
   H2O [cytosol] + 2 NAD+ [cytosol] + UDP-glucose [cytosol] + 0.000126263 prot_O60701 [extracellular] → 2 H+ [cytosol] + 2 NADH [cytosol] + UDP-glucuronate [cytosol]
   Genes: UGDH

3. (No1) (HMR_4837No1)
   H2O + trehalose + 2.36239e-05 prot_Q32M88 → 2 glucose  (extracellular)
   Genes: PGGHG

4. (arm) (arm_HMR_5395)
   glycogenin + 8 UDP-glucose → pmet_HMR_5395  (cytosol)
   Genes: GYG2 or GYG1

5. (arm) (arm_HMR_5396)
   glycogenin G8 + 3 UDP-glucose → pmet_HMR_5396  (cytosol)
   Genes: GYG2 or GYS1 or GYG1

6. (arm) (arm_HMR_9727)
   UDP-glucose → pmet_HMR_9727  (cytosol)
   Genes: GYS1 or PPP1R3C or PPP1R3B

7. (No1) (HMR_5397No1)
   glycogenin G11 [cytosol] + 2.77778e-07 prot_Q04446 [extracellular] → glycogenin G4G7 [cytosol]
   Genes: GBE1

8. (arm) (arm_HMR_5398)
   glycogenin G4G7 + 3 Pi → pmet_HMR_5398  (cytosol)
   Genes: PYGL or PYGB

9. (No1) (HMR_5399No1)
   glycogenin G4G4 [cytosol] + 1.08085e-07 prot_P35573 [extracellular] → glycogenin G7G1 [cytosol]
   Genes: AGL

10. (No1) (HMR_5400No1)
   glycogenin G7G1 [cytosol] + H2O [cytosol] + 1.08085e-07 prot_P35573 [extracellular] → glucose [cytosol] + glycogenin G7 [cytosol]
   Genes: AGL

11. (arm) (arm_HMR_5401)
   glycogenin G7 + 7 Pi → pmet_HMR_5401  (cytosol)
   Genes: PYGL or PYGB

12. (No1) (HMR_8587No1)
   H2O [cytosol] + maltose [cytosol] + 1.26263e-05 prot_Q8TET4 [extracellular] → 2 glucose [cytosol]
   Genes: GANC